E. coli iJR904 (bioasp/meneco-pp): Threonine and Lysine Metabolism
Organism: an organism or community that the file does not name
12 reactions.
The model file names no subsystems; reactions are grouped by the subsystem or pathway that their identifiers have in BiGG, VMH, KEGG or MetaCyc, so a group may be only a fragment of its pathway.

reaction | equation | compartment | EC | gene rule | PMID
Aspartate-semialdehyde dehydrogenase | L-Aspartate 4-semialdehyde + NADP+ + Phosphate <=> H+ + NADPH + 4-Phospho-L-aspartate | cytosol | 1.2.1.11 | - | -
Aspartate kinase | asp-L + ATP C10H12N5O13P3 <=> ADP C10H12N5O10P2 + 4-Phospho-L-aspartate | cytosol | 2.7.2.4 | - | -
L-allo-threonine dehydrogenase | athr-L + NADP+ <=> L-2-Amino-3-oxobutanoate + H+ + NADPH | cytosol | 1.1.1.381 | - | -
Diaminopimelate decarboxylase | Meso-2,6-Diaminoheptanedioate + H+ => CO2 + lys-L | cytosol | 4.1.1.20 | - | -
Lysine decarboxylase | H+ + lys-L => CO2 + 1,5-Diaminopentane | cytosol | 4.1.1.18 | - | -
Dihydrodipicolinate synthase | L-Aspartate 4-semialdehyde + Pyruvate => 2,3-Dihydrodipicolinate + H+ + 2 H2O | cytosol | - | - | -
Homoserine kinase | ATP C10H12N5O13P3 + hom-L => ADP C10H12N5O10P2 + H+ + O-Phospho-L-homoserine | cytosol | 2.7.1.39 | - | -
Threonine synthase | H2O + O-Phospho-L-homoserine => thr-L + Phosphate | cytosol | 4.2.3.1 | - | -
Phospho-L-threonine phosphatase (periplasmic) | H2O + L-Threonine O-3-phosphate => Phosphate + thr-L | periplasm | 3.1.3 | - | -
Succinyl-diaminopimelate desuccinylase | H2O + N-Succinyl-LL-2,6-diaminoheptanedioate => Succinate + 26dap-LL | cytosol | 3.5.1.18 | - | -
Succinyldiaminopimelate transaminase | 2-Oxoglutarate + N-Succinyl-LL-2,6-diaminoheptanedioate <=> glu-L + N-Succinyl-2-L-amino-6-oxoheptanedioate | cytosol | 2.6.1.17 | - | -
Tetrahydrodipicolinate succinylase | H2O + Succinyl-CoA + 2,3,4,5-Tetrahydrodipicolinate => N-Succinyl-2-L-amino-6-oxoheptanedioate + CoA | cytosol | 2.3.1.117 | - | -